One subsystem of Path2Models BMID000000140246, a genome-scale metabolic model of Rhodopseudomonas palustris (strain BisA53): 3 reactions and 2 genes.
The model assigns no subsystems; reactions are grouped by the KEGG pathway of their KEGG reaction, so a group may be only a fragment of its pathway. Arrows are two-way because the pipeline did not curate directions.

- H(+) + 5alpha-androstane-3,17-dione + NADPH <=> NADP(+) + androsterone in the intracellular. Androsterone:NADP+ oxidoreductase (EC 1.1.1.209, 1.1.1.213, 1.1.1.50), encoded by MetaCyc_GHR9_3453_MONOMER.
- H(+) + androstenedione + NADPH <=> testosterone + NADP(+) in the intracellular. Testosterone:NADP+ 17-oxidoreductase (EC 1.1.1.239, 1.1.1.51, 1.1.1.62, 1.1.1.63, 1.1.1.64), encoded by MetaCyc_GHR9_1339_MONOMER.
- H(+) + NADH(2-) + progesterone <=> pregnenolone + NAD(+) in the intracellular. Pregnenolone:NAD+ 3-oxidoreductase (EC 1.1.1.145, 1.1.1.51, 5.3.3.1), encoded by MetaCyc_GHR9_1339_MONOMER.

Subsystem: Steroid hormone biosynthesis